1199191.3 (emmamglass/PATHGENN): Phenylpropanoid biosynthesis
Organism: Legionella pneumophila subsp. pneumophila str. Thunder Bay
4 reactions and 3 genes.
The model file names no subsystems; reactions are grouped by the subsystem or pathway that their identifiers have in BiGG, VMH, KEGG or MetaCyc, so a group may be only a fragment of its pathway.
Identifiers like lxy:O159_27230 are KEGG genes, often of other species, which seem to stand in for this genome's matching genes.

reaction | equation | compartment | EC | gene rule | PMID
rxn33569_c: Beta-D-Glucosyl-2-Coumarinate Glucohydrolase | beta-D-Glucosyl-2-coumarinate + H2O <-> 2-Coumarinate + beta-D-Glucose | cytosol | 3.2.1.21 | lxy:O159_27230 | -
rxn33703_c: S-Adenosyl-L-Methionine:Caffeoyl-Coa 3-O-Methyltransferase | 5-Hydroxyferuloyl-CoA + S-Adenosyl-L-methionine <-> Sinapoyl-CoA + S-Adenosyl-homocysteine + H+ | cytosol | 2.1.1.104 | npu:Npun_R3683 | -
rxn02118_c: phenylacrylic acid decarboxylase | 4-Coumarate + H+ -> 4-Vinylphenol + CO2 | cytosol | 4.1.1.- | lpn:lpg2883 | -
rxn02415_c: rxn02415 | Caffeate + H+ -> 3,4-Dihydroxystyrene + CO2 | cytosol | 4.1.1.- | lpn:lpg2883 | -